Glyoxylate and dicarboxylate metabolism in Megamonas hypermegale ART12/1
Subsystem of AGORA 1.03 Megamonas hypermegale ART12/1, a genome-scale metabolic model of Megamonas hypermegale ART12/1. It holds 5 reactions and 7 genes.

reaction | equation | compartment | EC | gene rule | PMID
lacaldehyde reductase (S-propane-1,2-diol forming) | proton + (S)-lactaldehyde + Nicotinamide adenine dinucleotide - reduced <=> (S)-propane-1,2-diol + Nicotinamide adenine dinucleotide | cytosol | 1.1.1.77 | 657316.3.peg.2113 | -
Phosphoglycolate Phosphatase | 2-phosphonatoglycolate(3-) + Water => glycolate + hydrogenphosphate | cytosol | 3.1.3.18 | 657316.3.peg.331 or 657316.3.peg.605 | -
L(+)-tartrate dehydratase | L-tartrate => Water + Oxaloacetate | cytosol | 4.2.1.32 | 657316.3.peg.2185 and 657316.3.peg.2186 | -
tartronate semialdehyde reductase | 2-Hydroxy-3-oxopropanoate + proton + Nicotinamide adenine dinucleotide - reduced <=> D-glycerate + Nicotinamide adenine dinucleotide | cytosol | 1.1.1, 1.1.1.60 | 657316.3.peg.140 and 657316.3.peg.141 | -
tartronate semialdehyde reductase, NADP | 2-Hydroxy-3-oxopropanoate + proton + Nicotinamide adenine dinucleotide phosphate - reduced => D-glycerate + Nicotinamide adenine dinucleotide phosphate | cytosol | - | 657316.3.peg.140 and 657316.3.peg.141 | -